# Cardiolipin Biosynthesis CL(i-12:0/i-18:0/a-17:0/i-24:0) (SMP0053072, PW053980)

Organism: Homo sapiens
Category: Disease

## Summary
Cardiolipin (CL) is an important component of the inner mitochondrial membrane where it constitutes about 20% of the total lipid composition. It is essential for the optimal function of numerous enzymes that are involved in mitochondrial energy metabolism. (Wikipedia) Cardiolipin biosynthesis occurs mainly in the mitochondria, but there also exists an alternative synthesis route for CDP-diacylglycerol that takes place in the endoplasmic reticulum. This second route may supplement this pathway. All membrane-localized enzymes are coloured dark green in the image. First, dihydroxyacetone phosphate (or glycerone phosphate) from glycolysis is used by the cytosolic enzyme glycerol-3-phosphate dehydrogenase [NAD(+)] to synthesize sn-glycerol 3-phosphate. Second, the mitochondrial outer membrane enzyme glycerol-3-phosphate acyltransferase esterifies an acyl-group to the sn-1 position of sn-glycerol 3-phosphate to form 1-acyl-sn-glycerol 3-phosphate (lysophosphatidic acid or LPA). Third, the enzyme 1-acyl-sn-glycerol-3-phosphate acyltransferase converts LPA into phosphatidic acid (PA or 1,2-diacyl-sn-glycerol 3-phosphate) by esterifying an acyl-group to the sn-2 position of the glycerol backbone. PA is then transferred to the inner mitochondrial membrane to continue cardiolipin synthesis. Fourth, magnesium-dependent phosphatidate cytidylyltransferase catalyzes the conversion of PA into CDP-diacylglycerol. Fifth, CDP-diacylglycerol--glycerol-3-phosphate 3-phosphatidyltransferase synthesizes phosphatidylglycerophosphate (PGP). Sixth, phosphatidylglycerophosphatase and protein-tyrosine phosphatase dephosphorylates PGP to form phosphatidylglycerol (PG). Last, cardiolipin synthase catalyzes the synthesis of cardiolipin by transferring a phosphatidyl group from a second CDP-diacylglycerol to PG. It requires a divalent metal cation cofactor. Newly synthesized cardiolipins undergo remodeling, a process carried out by the enzyme tafazzin. A mutated tafazzin gene disrupts this post-synthetic remodeling and causes Barth syndrome (BTHS), an X-linked human disease (PMID: 16973164). BTHS patients seem to lack acyl specificity and consequently, many potential cardiolipin species can exist (PMID: 16226238).

## Reactions and transport
1. NADH + Dihydroxyacetone phosphate + Hydrogen Ion => NAD + Glycerol 3-phosphate; catalyst: Glycerol-3-phosphate dehydrogenase [NAD(+)], cytoplasmic (GPD1)
2. Isododecanoyl-CoA + Glycerol 3-phosphate => Coenzyme A + LPA(i-12:0/0:0); catalyst: Glycerol-3-phosphate acyltransferase 1, mitochondrial (GPAM)
3. LPA(i-12:0/0:0) + Isooctadecanoyl-CoA => Coenzyme A + PA(i-12:0/i-18:0); catalyst: 1-acyl-sn-glycerol-3-phosphate acyltransferase epsilon (AGPAT5)
4. Cytidine triphosphate + PA(i-12:0/i-18:0) => CDP-DG(i-12:0/i-18:0) + Pyrophosphate; catalyst: Phosphatidate cytidylyltransferase 2 (CDS2); EC 2.7.7.41
5. CDP-DG(i-12:0/i-18:0) + Glycerol 3-phosphate => Cytidine monophosphate + PGP(i-12:0/i-18:0); catalyst: CDP-diacylglycerol--glycerol-3-phosphate 3-phosphatidyltransferase, mitochondrial (PGS1); EC 2.7.8.5
6. Water + PGP(i-12:0/i-18:0) => PG(i-12:0/i-18:0) + Phosphate; catalyst: Phosphatidylglycerophosphatase and protein-tyrosine phosphatase 1 (PTPMT1)
7. CDP-DG(a-17:0/i-24:0) + PG(i-12:0/i-18:0) => Cytidine monophosphate + CL(i-12:0/i-18:0/a-17:0/i-24:0); catalyst: Cardiolipin synthase (CRLS1)

## Linked pathways
Glycolysis via Dihydroxyacetone phosphate

## Proteins
Phosphatidate cytidylyltransferase 2 (CDS2, O95674); Cardiolipin synthase (CRLS1, Q9UJA2); CDP-diacylglycerol--glycerol-3-phosphate 3-phosphatidyltransferase, mitochondrial (PGS1, Q32NB8); Glycerol-3-phosphate acyltransferase 1, mitochondrial (GPAM, Q9HCL2); Glycerol-3-phosphate dehydrogenase [NAD(+)], cytoplasmic (GPD1, P21695); Phosphatidylglycerophosphatase and protein-tyrosine phosphatase 1 (PTPMT1, Q8WUK0); 1-acyl-sn-glycerol-3-phosphate acyltransferase epsilon (AGPAT5, Q9NUQ2)

## Metabolites
CDP-DG(a-17:0/i-24:0); CDP-DG(i-12:0/i-18:0); CL(i-12:0/i-18:0/a-17:0/i-24:0); Coenzyme A; Cytidine monophosphate; Cytidine triphosphate; Dihydroxyacetone phosphate; Glycerol 3-phosphate; Hydrogen Ion; Isododecanoyl-CoA; Isooctadecanoyl-CoA; LPA(i-12:0/0:0); NAD; NADH; PA(i-12:0/i-18:0); PG(i-12:0/i-18:0); PGP(i-12:0/i-18:0); Phosphate; Pyrophosphate; Water

## References
PMID 16678169, PMID 21173190, PMID 22409430, PMID 18238778, PMID 16460752, PMID 24549054, PMID 7772607, PMID 14702039, PMID 17974005